A KEGG organism pathway
Organism: Yersinia canariae (Prokaryotes > Bacteria > Enterobacteria > Yersinia)
Genes are placed on KEGG's reference pathway by orthology. The organism may not use every step.
Only part of this genome's gene assignments is listed here. (part 2 of 2)

## Reaction sequence 10
(3) UTP => CTP. ATP + UTP + Ammonia <=> ADP + Orthophosphate + CTP (R00571, EC 6.3.4.2). Catalysed by CTP synthase: pyrG (F0T03_04310). Alternatively: ATP + UTP + L-Glutamine + H2O <=> ADP + Orthophosphate + CTP + L-Glutamate (R00573, EC 6.3.4.2). Catalysed by CTP synthase: pyrG.
(4) CTP <=> CDP. ATP + CDP <=> ADP + CTP (R00570, EC 2.7.4.6). Catalysed by nucleoside-diphosphate kinase: F0T03_05805.

## Reaction sequence 11
(1) Pantothenate => D-4'-Phosphopantothenate. ATP + Pantothenate <=> ADP + D-4'-Phosphopantothenate (R03018, EC 2.7.1.33). Catalysed by type I pantothenate kinase: coaA (F0T03_20195).
(2) D-4'-Phosphopantothenate => (R)-4'-Phosphopantothenoyl-L-cysteine. CTP + D-4'-Phosphopantothenate + L-Cysteine <=> CMP + Diphosphate + (R)-4'-Phosphopantothenoyl-L-cysteine (R04231, EC 6.3.2.5). Catalysed by phosphopantothenoylcysteine decarboxylase / phosphopantothenate---cysteine ligase: coaBC (F0T03_00315).
(3) (R)-4'-Phosphopantothenoyl-L-cysteine => Pantetheine 4'-phosphate. (R)-4'-Phosphopantothenoyl-L-cysteine <=> Pantetheine 4'-phosphate + CO2 (R03269, EC 4.1.1.36). Catalysed by phosphopantothenoylcysteine decarboxylase / phosphopantothenate---cysteine ligase: coaBC.
(4) Pantetheine 4'-phosphate => Dephospho-CoA. ATP + Pantetheine 4'-phosphate <=> Diphosphate + Dephospho-CoA (R03035, EC 2.7.7.3). Catalysed by pantetheine-phosphate adenylyltransferase: coaD (F0T03_00345).
(5) Dephospho-CoA => CoA. ATP + Dephospho-CoA <=> ADP + CoA (R00130, EC 2.7.1.24). Catalysed by dephospho-CoA kinase: coaE (F0T03_04020).

## Reaction sequence 12
(1) Pimeloyl-[acyl-carrier protein] => 8-Amino-7-oxononanoate. Pimeloyl-[acyl-carrier protein] + L-Alanine <=> 8-Amino-7-oxononanoate + Acyl-carrier protein + CO2 (R10124, EC 2.3.1.47). Catalysed by 8-amino-7-oxononanoate synthase: bioF (F0T03_15120).
(2) New starting compound: Pimeloyl-CoA => 8-Amino-7-oxononanoate. Pimeloyl-CoA + L-Alanine <=> 8-Amino-7-oxononanoate + CoA + CO2 (R03210, EC 2.3.1.47). Catalysed by 8-amino-7-oxononanoate synthase: bioF.
(3) 8-Amino-7-oxononanoate => 7,8-Diaminononanoate. S-Adenosyl-L-methionine + 8-Amino-7-oxononanoate <=> S-Adenosyl-4-methylthio-2-oxobutanoate + 7,8-Diaminononanoate (R03231, EC 2.6.1.62). Catalysed by adenosylmethionine---8-amino-7-oxononanoate aminotransferase: bioA (F0T03_15130).
(4) 7,8-Diaminononanoate => Dethiobiotin. ATP + 7,8-Diaminononanoate + CO2 <=> ADP + Orthophosphate + Dethiobiotin (R03182, EC 6.3.3.3). Catalysed by dethiobiotin synthetase: bioD (F0T03_10890), bioD (F0T03_15110).
(5) Dethiobiotin => Biotin. Dethiobiotin + Sulfur donor + 2 S-Adenosyl-L-methionine + 2 e- + 2 H+ <=> Biotin + 2 L-Methionine + 2 5'-Deoxyadenosine (R01078, EC 2.8.1.6). Catalysed by biotin synthase: bioB (F0T03_15125).

## Reaction sequence 13
(1) GTP => (8S)-3',8-Cyclo-7,8-dihydroguanosine 5'-triphosphate. GTP + S-Adenosyl-L-methionine + Reduced acceptor <=> (8S)-3',8-Cyclo-7,8-dihydroguanosine 5'-triphosphate + 5'-Deoxyadenosine + L-Methionine + Acceptor (R09394, EC 4.1.99.22). Catalysed by GTP 3',8-cyclase: moaA (F0T03_15085).
(2) (8S)-3',8-Cyclo-7,8-dihydroguanosine 5'-triphosphate => Precursor Z. (8S)-3',8-Cyclo-7,8-dihydroguanosine 5'-triphosphate + H2O <=> Precursor Z + Diphosphate (R11372, EC 4.6.1.17). Catalysed by cyclic pyranopterin monophosphate synthase: moaC (F0T03_15080).
(3) Precursor Z => Molybdopterin. Precursor Z + 2 Thiocarboxy-[sulfur-carrier protein] <=> Molybdopterin + 2 Sulfur-carrier protein (R09395, EC 2.8.1.12). Catalysed by molybdopterin synthase catalytic subunit: moaE (F0T03_15070).
(4) Molybdopterin => Adenylated molybdopterin. ATP + Molybdopterin <=> Diphosphate + Adenylated molybdopterin (R09726, EC 2.7.7.75). Catalysed by molybdopterin adenylyltransferase: F0T03_03620.
(5) Adenylated molybdopterin => Molybdoenzyme molybdenum cofactor. Adenylated molybdopterin + Molybdate <=> Molybdoenzyme molybdenum cofactor + AMP + H2O (R09735, EC 2.10.1.1). Catalysed by molybdopterin molybdotransferase: moeA (F0T03_14740).

## Reaction sequence 14
(1) IMP => N6-(1,2-Dicarboxyethyl)-AMP. GTP + IMP + L-Aspartate <=> GDP + Orthophosphate + N6-(1,2-Dicarboxyethyl)-AMP (R01135, EC 6.3.4.4). Catalysed by adenylosuccinate synthase: F0T03_02480.
(2) N6-(1,2-Dicarboxyethyl)-AMP => AMP. N6-(1,2-Dicarboxyethyl)-AMP <=> Fumarate + AMP (R01083, EC 4.3.2.2). Catalysed by adenylosuccinate lyase: purB (F0T03_09175).
(3) AMP => ADP. ATP + AMP <=> 2 ADP (R00127, EC 2.7.4.3). Catalysed by adenylate kinase: F0T03_16065.
(4) ADP => ATP. ATP + NDP <=> ADP + Nucleoside triphosphate (R00331, EC 2.7.4.6). Catalysed by nucleoside-diphosphate kinase: F0T03_05805.

## Reaction sequence 15
(1) Octanoyl-[acp] => [Lipoyl-carrier protein E2]-N6-octanoyl-L-lysine. Octanoyl-[acp] + Lipoyl-carrier protein E2 <=> [Lipoyl-carrier protein E2]-N6-octanoyl-L-lysine + Acyl-carrier protein (R12427, EC 2.3.1.181). Catalysed by lipoyl(octanoyl) transferase: lipB (F0T03_15705).
(2) [Lipoyl-carrier protein E2]-N6-octanoyl-L-lysine => Enzyme N6-(dihydrolipoyl)lysine. [Lipoyl-carrier protein E2]-N6-octanoyl-L-lysine + [Fe-S] cluster scaffold protein carrying a [4Fe-4S]2+ cluster + 2 S-Adenosyl-L-methionine + 2 Reduced [2Fe-2S] ferredoxin + 8 H+ <=> Enzyme N6-(dihydrolipoyl)lysine + [Fe-S] cluster scaffold protein + 2 Hydrogen sulfide + 4 Fe2+ + 2 L-Methionine + 2 5'-Deoxyadenosine + 2 Oxidized [2Fe-2S] ferredoxin (R12423, EC 2.8.1.8). Catalysed by lipoyl synthase: lipA (F0T03_15710).
(3) From the substrate of step 1: Octanoyl-[acp] => [Glycine cleavage system H]-N6-octanoyl-L-lysine. Octanoyl-[acp] + Glycine cleavage system H <=> [Glycine cleavage system H]-N6-octanoyl-L-lysine + Acyl-carrier protein (R12428, EC 2.3.1.181). Catalysed by lipoyl(octanoyl) transferase: lipB.
(4) [Glycine cleavage system H]-N6-octanoyl-L-lysine => Dihydrolipoylprotein. [Glycine cleavage system H]-N6-octanoyl-L-lysine + [Fe-S] cluster scaffold protein carrying a [4Fe-4S]2+ cluster + 2 S-Adenosyl-L-methionine + 2 Reduced [2Fe-2S] ferredoxin + 8 H+ <=> Dihydrolipoylprotein + [Fe-S] cluster scaffold protein + 2 Hydrogen sulfide + 4 Fe2+ + 2 L-Methionine + 2 5'-Deoxyadenosine + 2 Oxidized [2Fe-2S] ferredoxin (R12424, EC 2.8.1.8). Catalysed by lipoyl synthase: lipA.

## Reaction sequence 16 (genes listed for only part of it)
(1) L-Valine <=> 3-Methyl-2-oxobutanoic acid. Reaction R01214.
(2) 3-Methyl-2-oxobutanoic acid => 2-Dehydropantoate. 5,10-Methylenetetrahydrofolate + 3-Methyl-2-oxobutanoic acid + H2O <=> Tetrahydrofolate + 2-Dehydropantoate (R01226, EC 2.1.2.11). Catalysed by 3-methyl-2-oxobutanoate hydroxymethyltransferase: panB (F0T03_04185).
(3) 2-Dehydropantoate => (R)-Pantoate. Reaction R02472.
(4) New starting compound: L-Aspartate => beta-Alanine. L-Aspartate <=> beta-Alanine + CO2 (R00489, EC 4.1.1.11). Catalysed by aspartate 1-decarboxylase: panD (F0T03_04175).
(5) (R)-Pantoate + beta-Alanine => Pantothenate. ATP + (R)-Pantoate + beta-Alanine <=> AMP + Diphosphate + Pantothenate (R02473, EC 6.3.2.1). Catalysed by pantoate--beta-alanine ligase: panC (F0T03_04180).

## Reaction sequence 17
(1) L-Glutamate => gamma-L-Glutamyl-L-cysteine. ATP + L-Glutamate + L-Cysteine <=> ADP + Orthophosphate + gamma-L-Glutamyl-L-cysteine (R00894, EC 6.3.2.2). Catalysed by glutamate---cysteine ligase: gshA (F0T03_04950).
(2) gamma-L-Glutamyl-L-cysteine => Glutathione. ATP + gamma-L-Glutamyl-L-cysteine + Glycine <=> ADP + Orthophosphate + Glutathione (R00497, EC 6.3.2.3). Catalysed by glutathione synthase: gshB (F0T03_17715).

## Reaction sequence 18 (genes listed for only part of it)
(1) Malonyl-[acyl-carrier protein] => Malonyl-[acp] methyl ester. S-Adenosyl-L-methionine + Malonyl-[acyl-carrier protein] <=> S-Adenosyl-L-homocysteine + Malonyl-[acp] methyl ester (R09543, EC 2.1.1.197). Catalysed by malonyl-CoA O-methyltransferase: bioC (F0T03_15115).
(2) Malonyl-[acp] methyl ester => 3-Ketoglutaryl-[acp] methyl ester. Malonyl-[acp] methyl ester + Malonyl-[acyl-carrier protein] <=> 3-Ketoglutaryl-[acp] methyl ester + CO2 + Acyl-carrier protein (R10115, EC 2.3.1.41). Catalysed by 3-oxoacyl-[acyl-carrier-protein] synthase I: fabB (F0T03_07390).
(3) 3-Ketoglutaryl-[acp] methyl ester => 3-Hydroxyglutaryl-[acp] methyl ester. 3-Ketoglutaryl-[acp] methyl ester + NADPH + H+ <=> 3-Hydroxyglutaryl-[acp] methyl ester + NADP+ (R10116, EC 1.1.1.100). Catalysed by 3-oxoacyl-[acyl-carrier protein] reductase: F0T03_10705, F0T03_13495.
(4) 3-Hydroxyglutaryl-[acp] methyl ester => Enoylglutaryl-[acp] methyl ester. 3-Hydroxyglutaryl-[acp] methyl ester <=> Enoylglutaryl-[acp] methyl ester + H2O (R10117, EC 4.2.1.59). Catalysed by 3-hydroxyacyl-[acyl-carrier-protein] dehydratase: fabZ (F0T03_16985).
(5) Enoylglutaryl-[acp] methyl ester => Glutaryl-[acp] methyl ester. Reaction R10118.
(6) Glutaryl-[acp] methyl ester => 3-Ketopimeloyl-[acp] methyl ester. Glutaryl-[acp] methyl ester + Malonyl-[acyl-carrier protein] <=> 3-Ketopimeloyl-[acp] methyl ester + CO2 + Acyl-carrier protein (R10119, EC 2.3.1.41). Catalysed by 3-oxoacyl-[acyl-carrier-protein] synthase I: fabB.
(7) 3-Ketopimeloyl-[acp] methyl ester => 3-Hydroxypimeloyl-[acp] methyl ester. 3-Ketopimeloyl-[acp] methyl ester + NADPH + H+ <=> 3-Hydroxypimeloyl-[acp] methyl ester + NADP+ (R10120, EC 1.1.1.100). Catalysed by 3-oxoacyl-[acyl-carrier protein] reductase: F0T03_10705, F0T03_13495.
(8) 3-Hydroxypimeloyl-[acp] methyl ester => Enoylpimeloyl-[acp] methyl ester. 3-Hydroxypimeloyl-[acp] methyl ester <=> Enoylpimeloyl-[acp] methyl ester + H2O (R10121, EC 4.2.1.59). Catalysed by 3-hydroxyacyl-[acyl-carrier-protein] dehydratase: fabZ.
(9) Enoylpimeloyl-[acp] methyl ester => Pimeloyl-[acyl-carrier protein] methyl ester. Reaction R10122.
(10) Pimeloyl-[acyl-carrier protein] methyl ester => Pimeloyl-[acyl-carrier protein]. Pimeloyl-[acyl-carrier protein] methyl ester + H2O <=> Pimeloyl-[acyl-carrier protein] + Methanol (R09725, EC 3.1.1.85). Catalysed by pimeloyl-[acyl-carrier protein] methyl ester esterase: bioH (F0T03_20805).

## Reaction sequence 19
(1) L-Glutamine => Carbamoyl phosphate. 2 ATP + L-Glutamine + HCO3- + H2O <=> 2 ADP + Orthophosphate + L-Glutamate + Carbamoyl phosphate (R00575, EC 6.3.5.5). Catalysed by carbamoyl-phosphate synthase large subunit: carB (F0T03_03710); carbamoyl-phosphate synthase small subunit: carA (F0T03_03705).
(2) Carbamoyl phosphate => N-Carbamoyl-L-aspartate. Carbamoyl phosphate + L-Aspartate <=> Orthophosphate + N-Carbamoyl-L-aspartate (R01397, EC 2.1.3.2). Catalysed by aspartate carbamoyltransferase catalytic subunit: pyrB (F0T03_19445).
(3) N-Carbamoyl-L-aspartate => (S)-Dihydroorotate. (S)-Dihydroorotate + H2O <=> N-Carbamoyl-L-aspartate (R01993, EC 3.5.2.3). Catalysed by dihydroorotase: F0T03_19520.
(4) (S)-Dihydroorotate => Orotate. (S)-Dihydroorotate + Quinone <=> Orotate + Hydroquinone (R01868, EC 1.3.5.2). Catalysed by dihydroorotate dehydrogenase: pyrD (F0T03_08650).
(5) Orotate + 5-Phospho-alpha-D-ribose 1-diphosphate => Orotidine 5'-phosphate. Orotidine 5'-phosphate + Diphosphate <=> Orotate + 5-Phospho-alpha-D-ribose 1-diphosphate (R01870, EC 2.4.2.10). Catalysed by orotate phosphoribosyltransferase: pyrE (F0T03_00300).
(6) Orotidine 5'-phosphate => UMP. Orotidine 5'-phosphate <=> UMP + CO2 (R00965, EC 4.1.1.23). Catalysed by orotidine-5'-phosphate decarboxylase: pyrF (F0T03_11135).

## Reaction sequence 20 (genes listed for only part of it)
(1) L-Aspartate => Iminoaspartate. L-Aspartate + Oxygen <=> Iminoaspartate + Hydrogen peroxide (R00481, EC 1.4.3.16). Catalysed by L-aspartate oxidase: nadB (F0T03_05515).
(2) Iminoaspartate => Quinolinate. Quinolinate + 2 H2O + Orthophosphate <=> Iminoaspartate + Glycerone phosphate (R04292, EC 2.5.1.72). Catalysed by quinolinate synthase: nadA (F0T03_15240).
(3) Quinolinate => Nicotinate D-ribonucleotide. Nicotinate D-ribonucleotide + Diphosphate + CO2 <=> Quinolinate + 5-Phospho-alpha-D-ribose 1-diphosphate (R03348, EC 2.4.2.19). Catalysed by nicotinate-nucleotide pyrophosphorylase (carboxylating): nadC (F0T03_04055).
(4) Nicotinate D-ribonucleotide => Deamino-NAD+. ATP + Nicotinate D-ribonucleotide <=> Diphosphate + Deamino-NAD+ (R03005, EC 2.7.7.18). Catalysed by nicotinate-nucleotide adenylyltransferase: nadD (F0T03_15665).
(5) Deamino-NAD+ => NAD+. Reaction R00189 or R00257.

## Reaction sequence 21 (genes listed for only part of it)
(1) Tetrahydrofolate => 5,10-Methylenetetrahydrofolate. 5,10-Methylenetetrahydrofolate + Glycine + H2O <=> Tetrahydrofolate + L-Serine (R00945, EC 2.1.2.1). Catalysed by glycine hydroxymethyltransferase: F0T03_05705.
(2) 5,10-Methylenetetrahydrofolate <=> 5,10-Methenyltetrahydrofolate. 5,10-Methylenetetrahydrofolate + NADP+ <=> 5,10-Methenyltetrahydrofolate + NADPH (R01220, EC 1.5.1.5). Catalysed by methylenetetrahydrofolate dehydrogenase (NADP+) / methenyltetrahydrofolate cyclohydrolase: folD (F0T03_15850).
(3) 5,10-Methenyltetrahydrofolate <=> 10-Formyltetrahydrofolate. 5,10-Methenyltetrahydrofolate + H2O <=> 10-Formyltetrahydrofolate + H+ (R01655, EC 3.5.4.9). Catalysed by methylenetetrahydrofolate dehydrogenase (NADP+) / methenyltetrahydrofolate cyclohydrolase: folD.
(4) 10-Formyltetrahydrofolate => Tetrahydrofolate. Reaction R00943.

## Further reactions
Cobalt-precorrin 5A => Cobalt-precorrin 5B. Cobalt-precorrin 5A + H2O <=> Cobalt-precorrin 5B + Acetaldehyde (R07772, EC 3.7.1.12). Catalysed by cobalt-precorrin 5A hydrolase: cbiG (F0T03_13920).
Cobalt-precorrin 8 <=> Cobyrinate (R05814, EC 5.4.99.60). Catalysed by precorrin-8X/cobalt-precorrin-8 methylmutase: F0T03_13945.
Cobyrinate => Cob(II)yrinate a,c diamide. Cobyrinate + 2 L-Glutamine + 2 ATP + 2 H2O <=> Cob(II)yrinate a,c diamide + 2 L-Glutamate + 2 ADP + 2 Orthophosphate (R05815, EC 6.3.5.11). Catalysed by cobyrinic acid a,c-diamide synthase: F0T03_13955.
Precorrin 8X <=> Hydrogenobyrinate (R05177, EC 5.4.99.61). Catalysed by precorrin-8X/cobalt-precorrin-8 methylmutase: F0T03_13945.
Hydrogenobyrinate => Hydrogenobyrinate a,c diamide. Hydrogenobyrinate + 2 L-Glutamine + 2 ATP + 2 H2O <=> Hydrogenobyrinate a,c diamide + 2 Orthophosphate + 2 L-Glutamate + 2 ADP (R05224, EC 6.3.5.9). Catalysed by cobyrinic acid a,c-diamide synthase: F0T03_13955.
D-Fructose 6-phosphate => D-Mannose 6-phosphate. D-Mannose 6-phosphate <=> D-Fructose 6-phosphate (R00772, EC 5.3.1.8). Catalysed by mannose-6-phosphate isomerase: manA (F0T03_10935).
D-Glucose 1-phosphate => UDP-glucose. UTP + D-Glucose 1-phosphate <=> Diphosphate + UDP-glucose (R00289, EC 2.7.7.9). Catalysed by UTP--glucose-1-phosphate uridylyltransferase: galU (F0T03_14215), galU (F0T03_14220).
Thiamin monophosphate => Thiamine. Thiamin monophosphate + H2O <=> Thiamine + Orthophosphate (R02135, EC 3.1.3.1). Catalysed by alkaline phosphatase: phoA.
8-Amino-7-(carboxyamino)nonanoate => Dethiobiotin. 8-Amino-7-(carboxyamino)nonanoate + ATP <=> Dethiobiotin + ADP + Orthophosphate (R12934, EC 6.3.3.3). Catalysed by dethiobiotin synthetase: bioD.
Chorismate => 4-Amino-4-deoxychorismate. Chorismate + L-Glutamine <=> 4-Amino-4-deoxychorismate + L-Glutamate (R01716, EC 2.6.1.85). Catalysed by para-aminobenzoate synthetase component II: F0T03_20600; para-aminobenzoate synthetase component I: pabB (F0T03_09550).
4-Amino-4-deoxychorismate => 4-Aminobenzoate. 4-Amino-4-deoxychorismate <=> 4-Aminobenzoate + Pyruvate (R05553, EC 4.1.3.38). Catalysed by 4-amino-4-deoxychorismate lyase: pabC (F0T03_09040).
Phylloquinone => Phylloquinol. Phylloquinone + NADH + H+ <=> Phylloquinol + NAD+ (R03816, EC 1.6.5.2). Catalysed by NAD(P)H dehydrogenase (quinone): wrbA (F0T03_12965).
Heme => Heme O. Heme + H2O + trans,trans-Farnesyl diphosphate <=> Heme O + Diphosphate (R07411, EC 2.5.1.141). Catalysed by heme o synthase: cyoE (F0T03_16340).
GTP => 7,8-Dihydroneopterin 3'-triphosphate. GTP + H2O <=> 7,8-Dihydroneopterin 3'-triphosphate + Formate (R00424, EC 3.5.4.16). Catalysed by GTP cyclohydrolase IA: folE.
7,8-Dihydroneopterin 3'-triphosphate => 6-Pyruvoyltetrahydropterin. 7,8-Dihydroneopterin 3'-triphosphate <=> 6-Pyruvoyltetrahydropterin + Triphosphate (R04286, EC 4.2.3.12). Catalysed by 6-pyruvoyltetrahydropterin/6-carboxytetrahydropterin synthase: queD (F0T03_04330).
4-Methyl-5-(2-phosphooxyethyl)thiazole + 4-Amino-5-hydroxymethyl-2-methylpyrimidine diphosphate => Thiamin monophosphate. 4-Amino-5-hydroxymethyl-2-methylpyrimidine diphosphate + 4-Methyl-5-(2-phosphooxyethyl)thiazole <=> Diphosphate + Thiamin monophosphate (R03223, EC 2.5.1.3). Catalysed by thiamine-phosphate pyrophosphorylase: thiE.
Menaquinone => Menaquinol. Menaquinone + H+ + NADH <=> Menaquinol + NAD+ (R02964, EC 1.6.5.2). Catalysed by NAD(P)H dehydrogenase (quinone): wrbA.
NAD+ => NADP+. ATP + NAD+ <=> ADP + NADP+ (R00104, EC 2.7.1.23). Catalysed by NAD+ kinase: nadK (F0T03_05475).
6-Hydroxymethyl-7,8-dihydropterin diphosphate => N-[(7,8-Dihydropterin-6-yl)methyl]-4-(beta-D-ribofuranosyl)aniline 5'-phosphate. 6-Hydroxymethyl-7,8-dihydropterin diphosphate + 4-(beta-D-Ribofuranosyl)aniline 5'-phosphate <=> N-[(7,8-Dihydropterin-6-yl)methyl]-4-(beta-D-ribofuranosyl)aniline 5'-phosphate + Diphosphate (R10339, EC 2.5.1.105). Catalysed by 7,8-dihydropterin-6-yl-methyl-4-(beta-D-ribofuranosyl)aminobenzene 5'-phosphate synthase: F0T03_00285.
Dihydrofolate <=> Folate. Dihydrofolate + NAD+ <=> Folate + NADH + H+ (R02235, EC 1.5.1.3). Catalysed by dihydrofolate reductase: folA.
Folate => Tetrahydrofolate. Tetrahydrofolate + 2 NAD+ <=> Folate + 2 NADH + 2 H+ (R00937, EC 1.5.1.3). Catalysed by dihydrofolate reductase: folA.
Tetrahydrofolate <=> THF-L-glutamate. ATP + Tetrahydrofolate + L-Glutamate <=> ADP + Orthophosphate + THF-L-glutamate (R00942, EC 6.3.2.17). Catalysed by dihydrofolate synthase / folylpolyglutamate synthase: folC.
Folate => Tetrahydrofolate. Tetrahydrofolate + 2 NADP+ <=> Folate + 2 NADPH + 2 H+ (R00940, EC 1.5.1.3). Catalysed by dihydrofolate reductase: folA.
Dihydrofolate <=> Folate. Dihydrofolate + NADP+ <=> Folate + NADPH + H+ (R02236, EC 1.5.1.3). Catalysed by dihydrofolate reductase: folA.
4-Amino-5-hydroxymethyl-2-methylpyrimidine => 4-Amino-2-methyl-5-(phosphooxymethyl)pyrimidine. ATP + 4-Amino-5-hydroxymethyl-2-methylpyrimidine <=> ADP + 4-Amino-2-methyl-5-(phosphooxymethyl)pyrimidine (R03471, EC 2.7.1.49). Catalysed by hydroxymethylpyrimidine/phosphomethylpyrimidine kinase: thiD.
5-(2-Hydroxyethyl)-4-methylthiazole => 4-Methyl-5-(2-phosphooxyethyl)thiazole. ATP + 5-(2-Hydroxyethyl)-4-methylthiazole <=> ADP + 4-Methyl-5-(2-phosphooxyethyl)thiazole (R04448, EC 2.7.1.50). Catalysed by hydroxyethylthiazole kinase: thiM (F0T03_18325).
Enzyme N6-(dihydrolipoyl)lysine <=> Enzyme N6-(lipoyl)lysine. Enzyme N6-(dihydrolipoyl)lysine + NAD+ <=> Enzyme N6-(lipoyl)lysine + NADH + H+ (R07618, EC 1.8.1.4). Catalysed by dihydrolipoyl dehydrogenase: F0T03_00645, lpdA (F0T03_04095).
Pyridoxal <=> Pyridoxal phosphate. ATP + Pyridoxal <=> ADP + Pyridoxal phosphate (R00174, EC 2.7.1.35). Catalysed by pyridoxine kinase: pdxY (F0T03_10380).
L-Methionine => S-Adenosyl-L-methionine. Orthophosphate + Diphosphate + S-Adenosyl-L-methionine <=> ATP + L-Methionine + H2O (R00177, EC 2.5.1.6). Catalysed by S-adenosylmethionine synthetase: metK (F0T03_17680).
Nicotinate => Nicotinate D-ribonucleotide. Nicotinate D-ribonucleotide + Diphosphate + ADP + Orthophosphate <=> Nicotinate + 5-Phospho-alpha-D-ribose 1-diphosphate + ATP + H2O + H+ (R01724, EC 6.3.4.21). Catalysed by nicotinate phosphoribosyltransferase: pncB (F0T03_08640).
Cob(I)alamin => Cobamide coenzyme. ATP + Cob(I)alamin <=> Triphosphate + Cobamide coenzyme (R01492, EC 2.5.1.17). Catalysed by cob(I)alamin adenosyltransferase: cobO.
Pyridoxine <=> Pyridoxine phosphate. ATP + Pyridoxine <=> ADP + Pyridoxine phosphate (R01909, EC 2.7.1.35). Catalysed by pyridoxine kinase: pdxY.
L-Cysteine => [Enzyme]-S-sulfanylcysteine. [Enzyme]-cysteine + L-Cysteine <=> [Enzyme]-S-sulfanylcysteine + L-Alanine (R07460, EC 2.8.1.7). Catalysed by cysteine desulfurase: F0T03_05745.
7,8-Dihydrobiopterin => Tetrahydrobiopterin. Tetrahydrobiopterin + NADP+ <=> 7,8-Dihydrobiopterin + NADPH + H+ (R11765, EC 1.5.1.3). Catalysed by dihydrofolate reductase: folA.
THF-polyglutamate <=> THF-polyglutamate. ATP + THF-polyglutamate(n) + L-Glutamate <=> ADP + Orthophosphate + THF-polyglutamate(n+1) (R04241, EC 6.3.2.17). Catalysed by dihydrofolate synthase / folylpolyglutamate synthase: folC.

This pathway is Biosynthesis of cofactors - Yersinia canariae.
KEGG pathway yca01240

## Modules complete in this genome
Riboflavin biosynthesis, plants and bacteria, GTP => riboflavin/FMN/FAD (M00125)
Tetrahydrofolate biosynthesis, GTP => THF (M00126)
Thiamine biosynthesis, prokaryotes, AIR (+ DXP/tyrosine) => TMP/TPP (M00127)
Adenine ribonucleotide biosynthesis, IMP => ADP,ATP (M00049)
Pyrimidine ribonucleotide biosynthesis, UMP => UDP/UTP,CDP/CTP (M00052)
Menaquinone biosynthesis, chorismate (+ polyprenyl-PP) => menaquinol (M00116)
Ubiquinone biosynthesis, prokaryotes, chorismate (+ polyprenyl-PP) => ubiquinol (M00117)
Glutathione biosynthesis, glutamate => glutathione (M00118)
Pantothenate biosynthesis, valine/L-aspartate => pantothenate (M00119)
Coenzyme A biosynthesis, pantothenate => CoA (M00120)
Heme biosynthesis, plants and bacteria, glutamate => heme (M00121)
Cobalamin biosynthesis, cobyrinate a,c-diamide => cobalamin (M00122)
Biotin biosynthesis, pimeloyl-ACP/CoA => biotin (M00123)
Pyridoxal phosphate biosynthesis, erythrose-4P => pyridoxal-P (M00124)
Siroheme biosynthesis, glutamyl-tRNA => siroheme (M00846)
Lipoic acid biosynthesis, plants and bacteria, octanoyl-ACP => dihydrolipoyl-E2/H (M00881)
Molybdenum cofactor biosynthesis, GTP => molybdenum cofactor (M00880)
